Path2Models BMID000000141441: Phenylalanine, tyrosine and tryptophan biosynthesis
Organism: Lactobacillus plantarum (strain ST-III)
26 reactions and 18 genes.
The model assigns no subsystems; reactions are grouped by the KEGG pathway of their KEGG reaction, so a group may be only a fragment of its pathway. Arrows are two-way because the pipeline did not curate directions.

reaction | equation | compartment | EC | gene rule | PMID
MNXR5139_i: L-serine hydro-lyase [adding 1-C-(indol-3-yl)glycerol 3-phosphate; L-tryptophan and glyceraldehyde-3-phosphate-forming] | H2O + D-glyceraldehyde 3-phosphate + L-tryptophan zwitterion ⇌ L-serine + (1S,2R)-1-C-(indol-3-yl)glycerol 3-phosphate(2-) | intracellular | 4.2.1.20 | LPST_C1316 or LPST_C1317 | -
MNXR5141_i: (1S,2R)-1-C-(indol-3-yl)glycerol 3-phosphate D-glyceraldehyde-3-phosphate-lyase | indole + D-glyceraldehyde 3-phosphate ⇌ (1S,2R)-1-C-(indol-3-yl)glycerol 3-phosphate(2-) | intracellular | 4.1.2.8, 4.2.1.20 | LPST_C1317 | -
MNXR3091_i: 1-(2-Carboxyphenylamino)-1-deoxy-D-ribulose-5-phosphate carboxy-lyase(cyclizing) | H(+) + 1-(2-carboxylatophenylamino)-1-deoxy-D-ribulose 5-phosphate(3-) ⇌ CO(2) + H2O + (1S,2R)-1-C-(indol-3-yl)glycerol 3-phosphate(2-) | intracellular | 4.1.1.48 | LPST_C1314 | -
MNXR4402_i: Prephenate:NAD+ oxidoreductase(decarboxylating) | prephenate + NAD(+) ⇌ NADH(2-) + CO(2) + 3-(4-hydroxyphenyl)pyruvate | intracellular | 1.3.1.12, 1.3.1.43, 1.3.1.52 | LPST_C1624 | -
MNXR32524_i: L-tyrosine:2-oxoglutarate aminotransferase | 2-oxoglutarate + L-tyrosine zwitterion ⇌ 3-(4-hydroxyphenyl)pyruvate + L-glutamate | intracellular | 2.6.1.1, 2.6.1.5, 2.6.1.57, 2.6.1.9 | LPST_C2102 | -
MNXR4403_i: Prephenate:NADP+ oxidoreductase(decarboxylating) | CO(2) + 3-(4-hydroxyphenyl)pyruvate + NADPH ⇌ NADP(+) + prephenate | intracellular | 1.3.1.13, 1.3.1.43 | LPST_C1624 | -
MNXR55917_i: Shikimate:NADP+ 3-oxidoreductase | H(+) + NADPH + 3-Dehydroshikimate ⇌ NADP(+) + shikimate | intracellular | 1.1.1.25, 1.1.1.282 | LPST_C0869 or LPST_C2864 | -
MNXR4842_i: ATP:shikimate 3-phosphotransferase | H(+) + 3-phosphoshikimate + ADP ⇌ ATP + shikimate | intracellular | 2.7.1.71 | LPST_C1623 | -
MNXR59365_i: Shikimate:pyrroloquinoline-quinone 3-oxidoreductase | 3-Dehydroshikimate + pyrroloquinoline quinol(3-) ⇌ pyrroloquinoline quinone + shikimate | intracellular | 1.1.5.8, 1.1.99.25 | LPST_C0869 or LPST_C2864 | -
MNXR56274_i: shikimate:NAD+ 3-oxidoreductase | H(+) + NADH(2-) + 3-Dehydroshikimate ⇌ shikimate + NAD(+) | intracellular | 1.1.1.-, 1.1.1.25, 1.1.1.282 | LPST_C0869 or LPST_C2864 | -
MNXR7121_i: L-phenylalanine:NAD+ oxidoreductase (deaminating) | H2O + NAD(+) + L-phenylalanine ⇌ H(+) + NADH(2-) + NH4(+) + keto-phenylpyruvate | intracellular | 1.4.1.20, 1.4.1.9 | LPST_C2102 | -
MNXR729_i: chorismate pyruvate-lyase (amino-accepting; anthranilate-forming) | H(+) + anthranilate + H2O + pyruvate ⇌ NH4(+) + chorismate(2-) | intracellular | 4.1.3.27 | LPST_C1311 or LPST_C1312 | -
MNXR1160_i: 5-O-(1-Carboxyvinyl)-3-phosphoshikimate phosphate-lyase (chorismate-forming) | chorismate(2-) + phosphate ⇌ 5-O-(1-carboxylatovinyl)-3-phosphonatoshikimate | intracellular | 4.2.3.5 | LPST_C1627 | -
MNXR4464_i: Phosphoenolpyruvate:3-phosphoshikimate 5-O-(1-carboxyvinyl)-transferase | 3-phosphoshikimate + phosphoenolpyruvate ⇌ 5-O-(1-carboxylatovinyl)-3-phosphonatoshikimate + phosphate | intracellular | 2.5.1.19 | LPST_C1625 | -
MNXR32743_i: Chorismate pyruvate-lyase (amino-accepting) | H(+) + anthranilate + pyruvate + L-glutamate ⇌ chorismate(2-) + L-glutamine zwitterion | intracellular | 4.1.3.27 | LPST_C1311 or LPST_C1312 | -
MNXR10200_i: L-Phenylalanine:oxygen oxidoreductase (deaminating) | H2O + dioxygen + L-phenylalanine ⇌ NH4(+) + keto-phenylpyruvate + hydrogen peroxide | intracellular | 1.4.3.2 | LPST_C2102 | -
MNXR14134_i: L-Tyrosine:oxygen oxidoreductase (deaminating) | H(+) + H2O + dioxygen + L-tyrosine zwitterion ⇌ H(+) + NH4(+) + 3-(4-hydroxyphenyl)pyruvate + hydrogen peroxide | intracellular | 1.4.3.2 | LPST_C2102 | -
MNXR18726_i: L-tyrosine:pyruvate aminotransferase | pyruvate + L-tyrosine zwitterion ⇌ 3-(4-hydroxyphenyl)pyruvate + L-alanine zwitterion | intracellular | 2.6.1.58 | LPST_C2102 | -
MNXR8072_i: L-phenylalanine:pyruvate aminotransferase | pyruvate + L-phenylalanine ⇌ keto-phenylpyruvate + L-alanine zwitterion | intracellular | 2.6.1.58 | LPST_C2102 | -
MNXR32168_i: L-Phenylalanine:2-oxoglutarate aminotransferase | 2-oxoglutarate + L-phenylalanine ⇌ keto-phenylpyruvate + L-glutamate | intracellular | 2.6.1.1, 2.6.1.24, 2.6.1.42, 2.6.1.5, 2.6.1.57, 2.6.1.58, 2.6.1.60, 2.6.1.7, 2.6.1.9 | LPST_C2102 | -
MNXR5140_i: L-serine hydro-lyase (adding indole; L-tryptophan-forming) | H2O + L-tryptophan zwitterion ⇌ indole + L-serine | intracellular | 4.2.1.122, 4.2.1.20 | LPST_C1316 or LPST_C1317 | -
MNXR1486_i: Phosphoenolpyruvate:D-erythrose-4-phosphate C-(1-carboxyvinyl)transferase (phosphate hydrolysing, 2-carboxy-2-oxoethyl-forming) | H2O + D-erythrose 4-phosphate(2-) + phosphoenolpyruvate ⇌ 7-phospho-2-dehydro-3-deoxy-D-arabino-heptonate + phosphate | intracellular | 2.5.1.54, 4.1.2.15 | LPST_C0870 | -
MNXR1594_i: 2-Dehydro-3-deoxy-D-arabino-heptonate 7-phosphate phosphate-lyase (cyclyzing) | (-)-3-dehydroquinate + phosphate ⇌ 7-phospho-2-dehydro-3-deoxy-D-arabino-heptonate | intracellular | 4.2.3.4, 4.6.1.3 | LPST_C0871 | -
MNXR55047_i: N-(5-Phospho-D-ribosyl)anthranilate:pyrophosphate phosphoribosyl-transferase | anthranilate + 5-phosphoribosyl diphosphate ⇌ diphosphate(3-) + N-(5-phosphonato-beta-D-ribosyl)anthranilate | intracellular | 2.4.2.18 | LPST_C1313 | -
MNXR4422_i: N-(5-Phospho-beta-D-ribosyl)anthranilate ketol-isomerase | N-(5-phosphonato-beta-D-ribosyl)anthranilate ⇌ 1-(2-carboxylatophenylamino)-1-deoxy-D-ribulose 5-phosphate(3-) | intracellular | 5.3.1.24 | LPST_C1315 | -
MNXR55233_i: 3-Dehydroquinate hydro-lyase | H2O + 3-Dehydroshikimate ⇌ (-)-3-dehydroquinate | intracellular | 4.2.1.10 | LPST_C2300 or LPST_C2863 | -